Sulfur metabolism in Haemophilus influenzae (strain PittEE)
Subsystem of Path2Models BMID000000142048, a genome-scale metabolic model of Haemophilus influenzae (strain PittEE). It holds 5 reactions and 6 genes.
The model assigns no subsystems; reactions are grouped by the KEGG pathway of their KEGG reaction, so a group may be only a fragment of its pathway. Arrows are two-way because the pipeline did not curate directions.

reaction | equation | compartment | EC | gene rule | PMID
MNXR30965_i: O3-acetyl-L-serine:hydrogen-sulfide 2-amino-2-carboxyethyltransferase | acetate + L-cysteine zwitterion <=> O-acetyl-L-serine zwitterion + hydrogen sulfide | intracellular | 2.5.1.47, 2.5.1.49, 2.5.1.65, 4.2.99.8 | CGSHiEE_06545 or MetaCyc_GJDD_1216_MONOMER | -
MNXR4808_i: acetyl-CoA:L-serine O-acetyltransferase | CoA + O-acetyl-L-serine zwitterion <=> acetyl-CoA(4-) + L-serine | intracellular | 2.3.1.30 | CGSHiEE_02005 or MetaCyc_GJDD_388_MONOMER | -
MNXR32404_i: O4-succinyl-L-homoserine:hydrogen sulfide S-(3-amino-3-carboxypropyl)transferase | O-succinyl-L-homoserinate(1-) + hydrogen sulfide <=> homocysteine zwitterion + succinate(2-) | intracellular | 2.5.1.-, 2.5.1.48, 4.2.99.9 | CGSHiEE_02855 | -
MNXR966_i: 3'-Phospho-5'-adenylyl sulfate 3'-phosphohydrolase | H2O + 3'-phosphoadenosine-5'-phosphosulfate <=> adenosine 5'-phosphosulfate + phosphate | intracellular | 3.1.3.7 | CGSHiEE_00185 | -
MNXR513_i: ATP:adenylylsulfate 3'-phosphotransferase | H(+) + 3'-phosphoadenosine-5'-phosphosulfate + ADP <=> adenosine 5'-phosphosulfate + ATP | intracellular | 2.7.1.25 | CGSHiEE_00185 | -

Genes: CGSHiEE_02855, CGSHiEE_06545, MetaCyc_GJDD_1216_MONOMER, CGSHiEE_02005, MetaCyc_GJDD_388_MONOMER, CGSHiEE_00185